SRR9275152.asm1 (Gibbons-Lab/2021_microbiome_course_data): Alginate biosynthesis
Organism: an organism or community that the file does not name
4 reactions and 2 genes.
The model file names no subsystems; reactions are grouped by the subsystem or pathway that their identifiers have in BiGG, VMH, KEGG or MetaCyc, so a group may be only a fragment of its pathway.

reaction | equation | compartment | EC | gene rule | PMID
GDP mannose 6 dehydrogenase | GDP-D-mannose + H2O + 2 NAD+ => GDP D mannuronate + 3 H+ + 2 NADH | cytosol | - | k141_96_14 | -
Prealginate biosynthesis from KT2440 | 5 GDP D mannuronate [cytosol] + H2O [cytosol] => 5 GDP [cytosol] + 5 H+ [periplasm] + Prealginate KT2440 beta 1 4 linked copolymers of beta D mannuronic acid 5 units [periplasm] | several | - | - | -
O Acetylation of Alginate  5 units   acetyl coa dependent | 5 Acetyl-CoA [cytosol] + Prealginate KT2440 beta 1 4 linked copolymers of beta D mannuronic acid 5 units [periplasm] => Alginate 5 units of D mannuronate completelly acetylated [periplasm] + 5 CoA [cytosol] | several | - | k141_89_76 | -
Alginate secretion  AlgE dependent | Alginate 5 units of D mannuronate completelly acetylated [periplasm] => Alginate 5 units of D mannuronate completelly acetylated [extracellular space] | several | - | - | -